One subsystem of RAW264_7_without metabolites (mabouelkheirdepauw/modelwithoutmetabolites), a genome-scale metabolic model of Mus musculus: 7 reactions and 4 genes.

- CoA + H2O + NAD+ + O2 + Stearoyl-CoA (n-C18:0CoA) => Acetyl-CoA + Hydrogen peroxide + H+ + NADH + Palmitoyl-CoA (n-C16:0CoA) in the peroxisome. Beta oxidation of long chain fatty acid, encoded by (Acox1 and Hsd17b4 and Acaa1a) or (Acox1 and Acaa1a and Ehhadh) or (Acaa1a and Acox1 and Ehhadh) or (Hsd17b4 and Acaa1a and Acox1).
- 4 CoA + 4 H2O + 4 NAD+ + 4 O2 + Palmitoyl-CoA (n-C16:0CoA) => 4 Acetyl-CoA + 4 Hydrogen peroxide + 4 H+ + 4 NADH + Octanoyl-CoA (n-C8:0CoA) in the peroxisome. Beta oxidation of long chain fatty acid, encoded by (Acox1 and Hsd17b4 and Acaa1a) or (Acox1 and Acaa1a and Ehhadh) or (Acaa1a and Acox1 and Ehhadh) or (Hsd17b4 and Acaa1a and Acox1).
- adrenyl coenzyme A + CoA + H2O + NAD+ + O2 => Acetyl-CoA + C20:4-CoA + Hydrogen peroxide + H+ + NADH in the peroxisome. Beta oxidation of long chain fatty acid, encoded by (Hsd17b4 and Acaa1a and Acox1) or (Acox1 and Acaa1a and Ehhadh) or (Acaa1a and Acox1 and Ehhadh) or (Acox1 and Hsd17b4 and Acaa1a).
- CoA + docosa-4;7;10;13;16-pentaenoyl coenzyme A + H2O + NAD+ + O2 => Acetyl-CoA + Hydrogen peroxide + H+ + NADH + timnodonyl coenzyme A in the peroxisome. Beta oxidation of long chain fatty acid, encoded by (Acox1 and Hsd17b4 and Acaa1a) or (Acaa1a and Acox1 and Ehhadh) or (Acox1 and Acaa1a and Ehhadh) or (Hsd17b4 and Acaa1a and Acox1).
- cervonyl coenzyme A + CoA + H2O + NAD+ => Acetyl-CoA + H+ + NADH + timnodonyl coenzyme A in the peroxisome. Beta oxidation of long chain fatty acid, encoded by (Hsd17b4 and Acaa1a and Acox1) or (Acox1 and Hsd17b4 and Acaa1a) or (Acaa1a and Acox1 and Ehhadh) or (Acox1 and Acaa1a and Ehhadh).
- 2 CoA + 2 H2O + lignocericyl coenzyme A + 2 NAD+ + 2 O2 => 2 Acetyl-CoA + arachidyl coenzyme A + 2 Hydrogen peroxide + 2 H+ + 2 NADH in the peroxisome. Beta oxidation of long chain fatty acid, encoded by (Acox1 and Hsd17b4 and Acaa1a) or (Acaa1a and Acox1 and Ehhadh) or (Acox1 and Acaa1a and Ehhadh) or (Hsd17b4 and Acaa1a and Acox1).
- 3 CoA + 3 H2O + 3 NAD+ + nervonyl coenzyme A + 3 O2 => 3 Acetyl-CoA + 3 Hydrogen peroxide + 3 H+ + 3 NADH + Octadecenoyl-CoA (n-C18:1CoA) in the peroxisome. Beta oxidation of long chain fatty acid, encoded by (Hsd17b4 and Acaa1a and Acox1) or (Acox1 and Acaa1a and Ehhadh) or (Acox1 and Hsd17b4 and Acaa1a) or (Acaa1a and Acox1 and Ehhadh).

Subsystem: peroxisome